filtered-Reactions.tbl (DriesClose/Validation-PaRMMoSaHN): N10-formyl-tetrahydrofolate biosynthesis
Organism: an organism or community that the file does not name
14 reactions and 8 genes.

- Homocysteine + 5-Methyltetrahydrofolate => L-Methionine + Tetrahydrofolate in the cytosol. 5-Methyltetrahydrofolate:L-homocysteine S-methyltransferase (EC 2.1.1.13), encoded by EGBHEG_16265.
- NAD + Tetrahydrofolate <=> H+ + NADH + Dihydrofolate in the cytosol. 5,6,7,8-Tetrahydrofolate:NAD+ oxidoreductase (EC 1.5.1.3, 1.5.1.4), encoded by EGBHEG_06305 or EGBHEG_07070 or EGBHEG_08705 or EGBHEG_26550.
- NADP + Tetrahydrofolate <=> H+ + NADPH + Dihydrofolate in the cytosol. 5,6,7,8-Tetrahydrofolate:NADP+ oxidoreductase (EC 1.5.1.3, 1.5.1.4), encoded by EGBHEG_06305 or EGBHEG_07070 or EGBHEG_08705 or EGBHEG_26550.
- NAD + Dihydrofolate <=> H+ + NADH + Folate in the cytosol. Dihydrofolate:NAD+ oxidoreductase (EC 1.5.1.3, 1.5.1.4), encoded by EGBHEG_06305 or EGBHEG_07070 or EGBHEG_08705 or EGBHEG_26550.
- H+ + NADPH + Folate => NADP + Dihydrofolate in the cytosol. Dihydrofolate:NADP+ oxidoreductase (EC 1.5.1.3, 1.5.1.4), encoded by EGBHEG_06305 or EGBHEG_07070 or EGBHEG_08705 or EGBHEG_26550.
- 2 H+ + 2 NADPH + Folate => 2 NADP + Tetrahydrofolate in the cytosol. 5,6,7,8-tetrahydrofolate:NADP+ oxidoreductase (EC 1.5.1.3, 1.5.1.4), encoded by EGBHEG_06305 or EGBHEG_07070 or EGBHEG_08705 or EGBHEG_26550.
- H2O + Glycine + 5-10-Methylenetetrahydrofolate <=> L-Serine + Tetrahydrofolate in the cytosol. 5,10-Methylenetetrahydrofolate:glycine hydroxymethyltransferase (EC 2.1.2.1), encoded by EGBHEG_00590.
- L-Serine + H4MPT => H2O + Glycine + 5,10-Methylenetetrahydromethanopterin in the cytosol. 5,10-methylenetetrahydromethanopterin:glycine hydroxymethyltransferase (EC 2.1.2.1), encoded by EGBHEG_00590.
- 5-10-Methylenetetrahydrofolate + dUMP + FMNH2 <=> H+ + FMN + Tetrahydrofolate + dTMP in the cytosol. TMDSf (EC 2.1.1.45), encoded by EGBHEG_06010.
- 2 H+ + 2 NADH + Folate => 2 NAD + Tetrahydrofolate in the cytosol. 5,6,7,8-Tetrahydrofolate:NAD+ oxidoreductase (EC 1.5.1.3, 1.5.1.4), encoded by EGBHEG_06305 or EGBHEG_07070 or EGBHEG_08705 or EGBHEG_26550.
- NADP + 5-10-Methylenetetrahydrofolate <=> NADPH + 5-10-Methenyltetrahydrofolate in the cytosol. 5,10-methylenetetrahydrofolate:NADP+ oxidoreductase (EC 1.5.1.5), encoded by EGBHEG_22050.
- H2O + 5-10-Methenyltetrahydrofolate <=> H+ + 10-Formyltetrahydrofolate in the cytosol. 5,10-Methenyltetrahydrofolate 5-hydrolase(decyclizing) (EC 3.5.4.9), encoded by EGBHEG_22050.
- 5-10-Methylenetetrahydrofolate + dUMP => Dihydrofolate + dTMP in the cytosol. 5,10-Methylenetetrahydrofolate:dUMP C-methyltransferase (EC 2.1.1.45), encoded by EGBHEG_06010.
- Selenohomocysteine + 5-Methyltetrahydropteroyltri-L-glutamate <=> Selenomethionine + Tetrahydropteroyltri-L-glutamate in the cytosol. 5-methyltetrahydropteroyltri-L-glutamate:L-selenohomocysteine Se-methyltransferase (EC 2.1.1.13), encoded by EGBHEG_16265.